One subsystem of AGORA2 Escherichia sp 1 1 43, a genome-scale metabolic model of Escherichia sp 1 1 43, version 2.01: 17 reactions and 12 genes.

1. aconitase (half-reaction A, Citrate hydro-lyase), EC 4.2.1.3
   Citrate <-> cis-Aconitate + H2O  (cytosol)
   Genes: 457400.3.peg.198 or 457400.3.peg.198

2. aconitase (half-reaction B, Isocitrate hydro-lyase), EC 4.2.1.3
   cis-Aconitate + H2O <-> Isocitrate  (cytosol)
   Genes: 457400.3.peg.198 or 457400.3.peg.198

3. isocitrate dehydrogenase (NADP), EC 1.1.1.42
   Isocitrate + NADP+ <-> 2-Oxoglutarate + CO2 + NADPH  (cytosol)

4. 2-oxoglutarate dehydrogenase, EC 1.2.4.2
   2-Oxoglutarate + H+ + Thiamine diphosphate -> 3-Carboxy-1-hydroxypropyl-ThPP + CO2  (cytosol)
   Genes: 457400.3.196_13.peg

5. 3-Carboxy-1-hydroxypropyl-ThPP:lipoamide, EC 1.2.4.2
   3-Carboxy-1-hydroxypropyl-ThPP + lipoamide <-> S-Succinyldihydrolipoamide + Thiamine diphosphate  (cytosol)
   Genes: 457400.3.196_13.peg

6. Isocitrate lyase, EC 4.1.3.1
   Isocitrate -> glyoxylate + Succinate  (cytosol)
   Genes: 457400.3.5_41.peg

7. succinate dehydrogenase, EC 1.3.5.2
   FAD + Succinate <-> FADH2 + Fumarate  (cytosol)

8. fumarate reductase, EC 1.3.99.1
   Fumarate + Menaquinol 8 -> Menaquinone 8 + Succinate  (cytosol)
   Genes: 457400.3.435_26.peg or 457400.3.436_24.peg

9. succinate dehydrogenase (irreversible) (menaquinone8)
   Menaquinone 8 + Succinate -> Fumarate + Menaquinol 8  (cytosol)
   Genes: 457400.3.peg.435 and 457400.3.peg.436 and 457400.3.peg.437 and 457400.3.peg.438

10. fumarate reductase, EC 1.3.99.1
   2-Demethylmenaquinol 8 + Fumarate -> 2-Demethylmenaquinone 8 + Succinate  (cytosol)
   Genes: 457400.3.435_26.peg or 457400.3.436_24.peg

11. succinate dehydrogenase (irreversible), EC 1.3.5.2
   Ubiquinone-8 + Succinate -> Fumarate + Ubiquinol-8  (cytosol)

12. fumarate reductase, EC 1.3.99.1
   Fumarate + Ubiquinol-8 -> Ubiquinone-8 + Succinate  (cytosol)

13. Fumarase, EC 4.2.1.2
   Fumarate + H2O <-> L-malate  (cytosol)
   Genes: 457400.3.404_35.peg or 457400.3.421_36.peg

14. Malate Dehydrogenase, EC 1.1.1.299, 1.1.1.37
   L-malate + NAD+ <-> H+ + NADH + Oxaloacetate  (cytosol)
   Genes: 457400.3.1175_38.peg

15. phosphoenolpyruvate carboxykinase, EC 4.1.1.49
   ATP + Oxaloacetate -> ADP + CO2 + Phosphoenolpyruvate  (cytosol)

16. succinate dehyrdogenase, EC 1.3.99.1
   FADH2 + Ubiquinone-8 <-> FAD + Ubiquinol-8  (cytosol)

17. succinyl-CoA:enzyme N6-(dihydrolipoyl)lysine S-succinyltransferase, irreversible
   dihydrolipoamide + Succinyl-CoA -> S-Succinyldihydrolipoamide + CoA  (cytosol)
   Genes: 457400.3.196_13.peg

Genes: 457400.3.196_13.peg, 457400.3.peg.198, 457400.3.435_26.peg, 457400.3.436_24.peg, 457400.3.404_35.peg, 457400.3.421_36.peg, 457400.3.5_41.peg, 457400.3.1175_38.peg, 457400.3.peg.435, 457400.3.peg.436, 457400.3.peg.437, 457400.3.peg.438

Subsystem: Citric acid cycle